Glycine, serine and threonine metabolism in Paraprevotella clara CAG:116
Subsystem of 1263095.0 (lanl/friendlyNets), a genome-scale metabolic model of Paraprevotella clara CAG:116. It holds 16 reactions and 14 genes.
The model file names no subsystems; reactions are grouped by the subsystem or pathway that their identifiers have in BiGG, VMH, KEGG or MetaCyc, so a group may be only a fragment of its pathway.

1. ATP:L-aspartate 4-phosphotransferase, EC 2.7.2.4
   ATP + L-Aspartate ⇌ 4-Phospho-L-aspartate + ADP  (cytosol)
   Genes: CCZ00431.1 or CCZ02919.1

2. L-Aspartate-4-semialdehyde:NADP+ oxidoreductase (phosphorylating), EC 1.2.1.11
   NADPH + H+ + 4-Phospho-L-aspartate → NADP + Phosphate + L-Aspartate4-semialdehyde  (cytosol)
   Genes: CCZ01113.1

3. L-Homoserine:NAD+ oxidoreductase, EC 1.1.1.3
   L-Homoserine + NAD ⇌ NADH + H+ + L-Aspartate4-semialdehyde  (cytosol)
   Genes: CCZ00431.1 or CCZ02668.1

4. L-Homoserine:NADP+ oxidoreductase, EC 1.1.1.3
   NADP + L-Homoserine ⇌ NADPH + H+ + L-Aspartate4-semialdehyde  (cytosol)
   Genes: CCZ00431.1 or CCZ02668.1

5. 5,10-Methylenetetrahydrofolate:glycine hydroxymethyltransferase, EC 2.1.2.1
   H2O + Glycine + 5-10-Methylenetetrahydrofolate ⇌ Tetrahydrofolate + L-Serine  (cytosol)
   Genes: CCZ01554.1

6. L-serine ammonia-lyase, EC 4.2.1.13, 4.3.1.17, 4.3.1.19
   L-Serine → Pyruvate + NH3  (cytosol)
   Genes: CCZ01703.1 or (CCZ01331.1 and CCZ01331.1)

7. L-serine hydro-lyase [adding 1-C-(indol-3-yl)glycerol 3-phosphate; L-tryptophan and glyceraldehyde-3-phosphate-forming], EC 4.2.1.20
   L-Serine + Indoleglycerol phosphate → H2O + L-Tryptophan + Glyceraldehyde3-phosphate  (cytosol)
   Genes: CCZ02781.1 and CCZ02773.1

8. L-serine hydro-lyase (adding homocysteine; L-cystathionine-forming), EC 4.2.1.22
   L-Serine + Homocysteine → H2O + (2R)-2-azaniumyl-4-{[(2R)-2-azaniumyl-2-carboxylatoethyl]sulfanyl}butanoate  (cytosol)

9. CYSTAGLY-RXN
   H2O + (2R)-2-azaniumyl-4-{[(2R)-2-azaniumyl-2-carboxylatoethyl]sulfanyl}butanoate → NH3 + L-Cysteine + 2-Oxobutyrate  (cytosol)

10. O-phospho-L-serine phosphohydrolase, EC 3.1.3.3
   phosphoserine + H2O → Phosphate + L-Serine  (cytosol)
   Genes: CCZ01688.1

11. 3-Phospho-D-glycerate:NAD+ 2-oxidoreductase, EC 1.1.1.95
   NAD + 3-Phosphoglycerate ⇌ 3-Phosphonooxypyruvate + NADH + H+  (cytosol)
   Genes: CCZ00647.1 or CCZ01500.1

12. 3-Phosphoserine:2-oxoglutarate aminotransferase, EC 2.6.1.52
   2-Oxoglutarate + phosphoserine ⇌ L-Glutamate + 3-Phosphonooxypyruvate  (cytosol)
   Genes: CCZ01499.1

13. ATP:L-homoserine O-phosphotransferase, EC 2.7.1.39
   ATP + L-Homoserine → ADP + H+ + O-Phospho-L-homoserine  (cytosol)

14. O-phospho-L-homoserine phosphate-lyase (adding water;L-threonine-forming), EC 4.2.3.1, 4.2.99.2
   O-Phospho-L-homoserine + H2O → Phosphate + L-Threonine  (cytosol)
   Genes: CCZ00429.1

15. L-threonine ammonia-lyase (2-oxobutanoate-forming), EC 4.3.1.19
   L-Threonine → 2-Oxobutyrate + NH3  (cytosol)
   Genes: CCZ01703.1

16. Succinyl-CoA:glycine C-succinyl-transferase(decarboxylating), EC 2.3.1.37
   Glycine + H+ + Succinyl-CoA → CoA + CO2 + 5-Aminolevulinate  (cytosol)

Genes: CCZ01703.1, CCZ01331.1, CCZ00431.1, CCZ02919.1, CCZ01554.1, CCZ02668.1, CCZ01113.1, CCZ01688.1, CCZ00429.1, CCZ00647.1, CCZ01500.1, CCZ02781.1, CCZ02773.1, CCZ01499.1